Reactions with no subsystem in Saccharomyces cerevisiae S288C
Subsystem of iFF708 (Sophlechim/Modelagem-in-silico-de-plataformas-microbianas-em-escala-gen-mica), a genome-scale metabolic model of Saccharomyces cerevisiae S288C. It holds 4 reactions.

1. Malonate semialdehyde formation
   oxaloacetate_C4H4O5 → CO2_CO2 + malonate semialdehyde  (cytosol)

2. 3-HP Production
   malonate semialdehyde + NADPH_C21H30N7O17P3 → NADP(+)_C21H28N7O17P3 + hydroxypropionic acid_3HP  (cytosol)

3. Transport of 3-HP, extracellular
   hydroxypropionic acid_3HP [cytosol] ⇌ hydroxypropionic acid_3HP [extracellular space]

4. Malonyl_CoA reductase
   NADPH_C21H30N7O17P3 + malonyl-CoA_C24H38N7O19P3S → NADP(+)_C21H28N7O17P3 + malonate semialdehyde + coenzyme A_C21H36N7O16P3S  (cytosol)